A KEGG organism pathway
Organism: Antarcticirhabdus aurantiaca (Prokaryotes > Bacteria > Alphaproteobacteria > Antarcticirhabdus) (part 9 of 9)
Genes are placed on KEGG's reference pathway by orthology. The organism may not use every step.

## Further reactions
Pyridoxal <=> Pyridoxine. Pyridoxine + NADP+ <=> Pyridoxal + NADPH + H+ (R01708, EC 1.1.1.65). Catalysed by pyridoxine 4-dehydrogenase: OXU80_00055, OXU80_25660.
Pyridoxal <=> Pyridoxamine. Pyridoxamine + H2O + Oxygen <=> Pyridoxal + Ammonia + Hydrogen peroxide (R01710, EC 1.4.3.5). Catalysed by pyridoxamine 5'-phosphate oxidase: pdxH.
Pyridoxal <=> Pyridoxine. Pyridoxine + Oxygen <=> Pyridoxal + Hydrogen peroxide (R01711, EC 1.4.3.5). Catalysed by pyridoxamine 5'-phosphate oxidase: pdxH.
(R)-S-Lactoylglutathione <=> (R)-Lactate. (R)-S-Lactoylglutathione + H2O <=> Glutathione + (R)-Lactate (R01736, EC 3.1.2.6). Catalysed by hydroxyacylglutathione hydrolase: gloB (OXU80_06545), OXU80_07720.
O-Acetyl-L-homoserine <=> L-Homoserine. Acetyl-CoA + L-Homoserine <=> CoA + O-Acetyl-L-homoserine (R01776, EC 2.3.1.31). Catalysed by homoserine O-acetyltransferase/O-succinyltransferase: OXU80_06515.
Quinate <=> 3-Dehydroquinate. Quinate + NAD+ <=> 3-Dehydroquinate + NADH + H+ (R01872, EC 1.1.1.24). Catalysed by quinate/shikimate dehydrogenase (NAD+): OXU80_01155.
D-Glucosamine <=> D-Glucosamine 6-phosphate. ATP + D-Glucosamine <=> ADP + D-Glucosamine 6-phosphate (R01961, EC 2.7.1.8). Catalysed by glucosamine kinase: OXU80_07710, OXU80_15470.
O-Acetyl-L-homoserine <=> L-Homocysteine. O-Acetyl-L-homoserine + Thiosulfate + Thioredoxin + H+ <=> L-Homocysteine + Sulfite + Thioredoxin disulfide + Acetate (R02026). Catalysed by O-acetylhomoserine (thiol)-lyase: OXU80_15165.
N-Methylhistamine <=> Methylimidazole acetaldehyde. N-Methylhistamine + H2O + Oxygen <=> Methylimidazole acetaldehyde + Ammonia + Hydrogen peroxide (R04674, EC 1.4.3.4). Catalysed by monoamine oxidase: OXU80_20375.
Mannitol <=> D-Mannitol 1-phosphate. D-Mannitol 1-phosphate + H2O <=> Mannitol + Orthophosphate (R02167, EC 3.1.3.22). Catalysed by mannitol-1-/sugar-/sorbitol-6-phosphatase: OXU80_08970.
Nicotinamide-beta-riboside <=> Nicotinamide. Nicotinamide-beta-riboside + Orthophosphate <=> Nicotinamide + alpha-D-Ribose 1-phosphate (R02294, EC 2.4.2.1). Catalysed by purine-nucleoside phosphorylase: OXU80_07080.
Nicotinamide-beta-riboside <=> Nicotinamide D-ribonucleotide. Nicotinamide D-ribonucleotide + H2O <=> Nicotinamide-beta-riboside + Orthophosphate (R02323, EC 3.1.3.5). Catalysed by 5'/3'-nucleotidase: surE; 5'-nucleotidase / UDP-sugar diphosphatase: OXU80_27800.
Nicotinamide D-ribonucleotide <=> NAD+. NAD+ + H2O <=> AMP + Nicotinamide D-ribonucleotide (R00103, EC 3.6.1.22, 3.6.1.9). Catalysed by NAD+ diphosphatase: nudC; nucleoside triphosphate diphosphatase: mazG.
Nicotinamide D-ribonucleotide <=> NAD+. ATP + Nicotinamide D-ribonucleotide <=> Diphosphate + NAD+ (R00137, EC 2.7.7.18). Catalysed by nicotinate-nucleotide adenylyltransferase: OXU80_19180.
Nicotinamide D-ribonucleotide <=> Nicotinate D-ribonucleotide. Nicotinamide D-ribonucleotide + H2O <=> Nicotinate D-ribonucleotide + Ammonia (R02322, EC 3.5.1.42). Catalysed by nicotinamide-nucleotide amidase: OXU80_12160.
L-Rhamnose <=> L-Rhamnulose (R02437, EC 5.3.1.14). Catalysed by L-rhamnose isomerase / sugar isomerase: rhaI (OXU80_22950).
2,4-Diketo-3-deoxy-L-fuconate <=> (S)-Lactate. 2,4-Diketo-3-deoxy-L-fuconate + H2O <=> (S)-Lactate + Pyruvate (R10691, EC 3.7.1.26). Catalysed by 2,4-didehydro-3-deoxy-L-rhamnonate hydrolase: OXU80_02355, OXU80_25550.
Deoxycytidine <=> Deoxyuridine. Deoxycytidine + H2O <=> Deoxyuridine + Ammonia (R02485, EC 3.5.4.5). Catalysed by cytidine deaminase: OXU80_07075.
Deoxyuridine <=> dUMP. dUMP + H2O <=> Deoxyuridine + Orthophosphate (R02102, EC 3.1.3.5, 3.1.3.89). Catalysed by 5'/3'-nucleotidase: surE; 5'-nucleotidase: OXU80_17230; 5'-nucleotidase / UDP-sugar diphosphatase: OXU80_27800.
Deoxyuridine <=> Uracil. Deoxyuridine + Orthophosphate <=> Uracil + 2-Deoxy-D-ribose 1-phosphate (R02484, EC 2.4.2.4, 2.4.2.1). Catalysed by thymidine phosphorylase: deoA; purine-nucleoside phosphorylase: OXU80_07080.
(R)-Lactaldehyde <=> Methylglyoxal. (R)-Lactaldehyde + NAD+ <=> Methylglyoxal + NADH + H+ (R02527, EC 1.1.1.79). Catalysed by glyoxylate/hydroxypyruvate reductase: OXU80_07995.
(R)-S-Lactoylglutathione <=> Methylglyoxal. (R)-S-Lactoylglutathione <=> Glutathione + Methylglyoxal (R02530, EC 4.4.1.5). Catalysed by lactoylglutathione lyase: OXU80_08435, OXU80_11255.
beta-D-Fructose 6-phosphate <=> alpha-D-Glucose 6-phosphate. alpha-D-Glucose 6-phosphate <=> beta-D-Fructose 6-phosphate (R02740, EC 5.3.1.9). Catalysed by glucose-6-phosphate isomerase: pgi.
2-Deoxy-D-ribose 1-phosphate <=> 2-Deoxy-D-ribose 5-phosphate (R02749, EC 5.4.2.7). Catalysed by phosphopentomutase: OXU80_07910.
2-Deoxy-D-ribose 5-phosphate <=> D-Glyceraldehyde 3-phosphate. 2-Deoxy-D-ribose 5-phosphate <=> D-Glyceraldehyde 3-phosphate + Acetaldehyde (R01066, EC 4.1.2.4). Catalysed by deoxyribose-phosphate aldolase: deoC (OXU80_07085).
2-Deoxy-D-ribose 5-phosphate <=> Deoxyribose. 2-Deoxy-D-ribose 5-phosphate + ADP <=> Deoxyribose + ATP (R02750, EC 2.7.1.15). Catalysed by ribokinase: OXU80_00955, rbsK, OXU80_09070.
3-Oxoacyl-[acyl-carrier protein] <=> (3R)-3-Hydroxyacyl-[acyl-carrier protein]. (3R)-3-Hydroxyacyl-[acyl-carrier protein] + NADP+ <=> 3-Oxoacyl-[acyl-carrier protein] + NADPH + H+ (R02767, EC 1.1.1.100). Catalysed by 3-oxoacyl-[acyl-carrier protein] reductase: OXU80_05200, OXU80_05580, fabG, OXU80_10715, OXU80_25750.
(3R)-3-Hydroxyacyl-[acyl-carrier protein] <=> trans-2,3-Dehydroacyl-[acyl-carrier protein]. (3R)-3-Hydroxyacyl-[acyl-carrier protein] <=> trans-2,3-Dehydroacyl-[acyl-carrier protein] + H2O (R10208, EC 4.2.1.59). Catalysed by 3-hydroxyacyl-[acyl-carrier protein] dehydratase / trans-2-decenoyl-[acyl-carrier protein] isomerase: fabA; 3-hydroxyacyl-[acyl-carrier-protein] dehydratase: fabZ.
UDP-N-acetylmuramoyl-L-alanine <=> UDP-N-acetylmuramoyl-L-alanyl-D-glutamate. ATP + UDP-N-acetylmuramoyl-L-alanine + D-Glutamate <=> ADP + Orthophosphate + UDP-N-acetylmuramoyl-L-alanyl-D-glutamate (R02783, EC 6.3.2.9). Catalysed by UDP-N-acetylmuramoylalanine--D-glutamate ligase: murD (OXU80_16800).
UDP-N-acetylmuramoyl-L-alanyl-gamma-D-glutamyl-L-lysine <=> UDPMurNAc(oyl-L-Ala-D-gamma-Glu-L-Lys-D-Ala-D-Ala). ATP + UDP-N-acetylmuramoyl-L-alanyl-gamma-D-glutamyl-L-lysine + D-Alanyl-D-alanine <=> ADP + Orthophosphate + UDPMurNAc(oyl-L-Ala-D-gamma-Glu-L-Lys-D-Ala-D-Ala) (R04573, EC 6.3.2.10). Catalysed by UDP-N-acetylmuramoyl-tripeptide--D-alanyl-D-alanine ligase: OXU80_16810.
UDPMurNAc(oyl-L-Ala-D-gamma-Glu-L-Lys-D-Ala-D-Ala) <=> MurAc(oyl-L-Ala-D-gamma-Glu-L-Lys-D-Ala-D-Ala)-diphospho-undecaprenol. UDPMurNAc(oyl-L-Ala-D-gamma-Glu-L-Lys-D-Ala-D-Ala) + di-trans,poly-cis-Undecaprenyl phosphate <=> UMP + MurAc(oyl-L-Ala-D-gamma-Glu-L-Lys-D-Ala-D-Ala)-diphospho-undecaprenol (R05629, EC 2.7.8.13). Catalysed by phospho-N-acetylmuramoyl-pentapeptide-transferase: mraY.
MurAc(oyl-L-Ala-D-gamma-Glu-L-Lys-D-Ala-D-Ala)-diphospho-undecaprenol <=> Undecaprenyl-diphospho-N-acetylmuramoyl-(N-acetylglucosamine)-L-alanyl-gamma-D-glutamyl-L-lysyl-D-alanyl-D-alanine. MurAc(oyl-L-Ala-D-gamma-Glu-L-Lys-D-Ala-D-Ala)-diphospho-undecaprenol + UDP-N-acetyl-alpha-D-glucosamine <=> Undecaprenyl-diphospho-N-acetylmuramoyl-(N-acetylglucosamine)-L-alanyl-gamma-D-glutamyl-L-lysyl-D-alanyl-D-alanine + UDP (R05662, EC 2.4.1.227). Catalysed by UDP-N-acetylglucosamine--N-acetylmuramyl-(pentapeptide) pyrophosphoryl-undecaprenol N-acetylglucosamine transferase: murG.
XTP <=> Xanthosine 5'-phosphate. XTP + H2O <=> Xanthosine 5'-phosphate + Diphosphate (R02720, EC 3.6.1.66). Catalysed by XTP/dITP diphosphohydrolase: rdgB.
5-Hydroxyindoleacetaldehyde <=> Serotonin. Serotonin + H2O + Oxygen <=> 5-Hydroxyindoleacetaldehyde + Ammonia + Hydrogen peroxide (R02908, EC 1.4.3.4). Catalysed by monoamine oxidase: OXU80_20375.
Pantetheine <=> Pantetheine 4'-phosphate. ATP + Pantetheine <=> ADP + Pantetheine 4'-phosphate (R02971, EC 2.7.1.33). Catalysed by type I pantothenate kinase: coaA.
UDP-N-acetylmuramoyl-L-alanine <=> UDP-N-acetylmuramate. ATP + UDP-N-acetylmuramate + L-Alanine <=> ADP + Orthophosphate + UDP-N-acetylmuramoyl-L-alanine (R03193, EC 6.3.2.8). Catalysed by UDP-N-acetylmuramate--alanine ligase: murC (OXU80_16785).
2-Carboxy-2,5-dihydro-5-oxofuran-2-acetate <=> 3-Carboxy-cis,cis-muconate (R03307, EC 5.5.1.2). Catalysed by 3-carboxy-cis,cis-muconate cycloisomerase: OXU80_01210.
3-Carboxy-cis,cis-muconate <=> 3,4-Dihydroxybenzoate. 3,4-Dihydroxybenzoate + Oxygen <=> 3-Carboxy-cis,cis-muconate (R01631, EC 1.13.11.3). Catalysed by protocatechuate 3,4-dioxygenase, alpha subunit: pcaG (OXU80_01190); protocatechuate 3,4-dioxygenase, beta subunit: pcaH (OXU80_01185).
2-Carboxy-2,5-dihydro-5-oxofuran-2-acetate <=> 2-Oxo-2,3-dihydrofuran-5-acetate. 2-Carboxy-2,5-dihydro-5-oxofuran-2-acetate <=> 2-Oxo-2,3-dihydrofuran-5-acetate + CO2 (R03470, EC 4.1.1.44). Catalysed by 4-carboxymuconolactone decarboxylase: OXU80_15855; 3-oxoadipate enol-lactonase / 4-carboxymuconolactone decarboxylase: pcaD.
2',3'-Cyclic AMP <=> 3'-AMP. 2',3'-Cyclic AMP + H2O <=> 3'-AMP (R03537, EC 3.1.4.16). Catalysed by 2',3'-cyclic-nucleotide 2'-phosphodiesterase / 3'-nucleotidase: OXU80_13800; 2',3'-cyclic-nucleotide 2'-phosphodiesterase: OXU80_19800.
3'-AMP <=> Adenosine. 3'-AMP + H2O <=> Adenosine + Orthophosphate (R01562, EC 3.1.3.6). Catalysed by 2',3'-cyclic-nucleotide 2'-phosphodiesterase / 3'-nucleotidase: OXU80_13800; 5'/3'-nucleotidase: surE.
2',3'-Cyclic UMP <=> 3'-UMP. 2',3'-Cyclic UMP + H2O <=> 3'-UMP (R03538, EC 3.1.4.16). Catalysed by 2',3'-cyclic-nucleotide 2'-phosphodiesterase / 3'-nucleotidase: OXU80_13800; 2',3'-cyclic-nucleotide 2'-phosphodiesterase: OXU80_19800.
3'-UMP <=> Uridine. 3'-UMP + H2O <=> Uridine + Orthophosphate (R01877, EC 3.1.3.6). Catalysed by 2',3'-cyclic-nucleotide 2'-phosphodiesterase / 3'-nucleotidase: OXU80_13800; 5'/3'-nucleotidase: surE.
Carbamate <=> Carbamoyl phosphate. ATP + Carbamate <=> ADP + Carbamoyl phosphate (R01395, EC 6.3.5.5). Catalysed by carbamoyl-phosphate synthase large subunit: carB; carbamoyl-phosphate synthase small subunit: carA.
L-Selenocysteine <=> L-Alanine + Hydrogen selenide. L-Selenocysteine + Reduced acceptor <=> Hydrogen selenide + L-Alanine + Acceptor (R03599, EC 4.4.1.16). Catalysed by cysteine desulfurase / selenocysteine lyase: OXU80_12830.
Selenophosphoric acid <=> L-Selenocysteinyl-tRNA(Sec). L-Seryl-tRNA(Sec) + Selenophosphoric acid <=> L-Selenocysteinyl-tRNA(Sec) + Orthophosphate (R08219, EC 2.9.1.1). Catalysed by L-seryl-tRNA(Ser) seleniumtransferase: OXU80_03980.
2-Dehydro-3-deoxy-L-fuconate <=> L-Fuconate. L-Fuconate <=> 2-Dehydro-3-deoxy-L-fuconate + H2O (R03688, EC 4.2.1.68). Catalysed by L-fuconate dehydratase: OXU80_02350.
Aminoacetone <=> Methylglyoxal. Aminoacetone + H2O + Oxygen <=> Methylglyoxal + Ammonia + Hydrogen peroxide (R02529, EC 1.4.3.21, 1.4.3.4). Catalysed by monoamine oxidase: OXU80_20375; primary-amine oxidase: OXU80_26635.
Phylloquinone <=> Phylloquinol. Phylloquinone + NADH + H+ <=> Phylloquinol + NAD+ (R03816, EC 1.6.5.2). Catalysed by NAD(P)H dehydrogenase (quinone): OXU80_25060; NAD(P)H dehydrogenase (quinone): wrbA.
Glutaminyl-tRNA <=> L-Glutamyl-tRNA(Gln). Glutaminyl-tRNA + L-Glutamate + Orthophosphate + ADP <=> L-Glutamyl-tRNA(Gln) + L-Glutamine + ATP + H2O (R03905, EC 6.3.5.7). Catalysed by aspartyl-tRNA(Asn)/glutamyl-tRNA(Gln) amidotransferase subunit A: gatA (OXU80_12960); aspartyl-tRNA(Asn)/glutamyl-tRNA(Gln) amidotransferase subunit B: gatB (OXU80_12950); aspartyl-tRNA(Asn)/glutamyl-tRNA(Gln) amidotransferase subunit C: gatC (OXU80_12970).
2',3'-Cyclic CMP <=> 3'-CMP. 2',3'-Cyclic CMP + H2O <=> 3'-CMP (R03929, EC 3.1.4.16). Catalysed by 2',3'-cyclic-nucleotide 2'-phosphodiesterase / 3'-nucleotidase: OXU80_13800; 2',3'-cyclic-nucleotide 2'-phosphodiesterase: OXU80_19800.
3'-CMP <=> Cytidine. 3'-CMP + H2O <=> Cytidine + Orthophosphate (R02370, EC 3.1.3.6). Catalysed by 2',3'-cyclic-nucleotide 2'-phosphodiesterase / 3'-nucleotidase: OXU80_13800; 5'/3'-nucleotidase: surE.
3-Hydroxyisovaleryl-CoA <=> 3-Methylcrotonyl-CoA. 3-Hydroxyisovaleryl-CoA <=> 3-Methylcrotonyl-CoA + H2O (R04137, EC 4.2.1.17). Catalysed by enoyl-CoA hydratase: OXU80_15585; 3-hydroxyacyl-CoA dehydrogenase / enoyl-CoA hydratase / 3-hydroxybutyryl-CoA epimerase: OXU80_06215, OXU80_18285.
(2S,3S)-3-Hydroxy-2-methylbutanoyl-CoA <=> 2-Methylacetoacetyl-CoA. (2S,3S)-3-Hydroxy-2-methylbutanoyl-CoA + NAD+ <=> 2-Methylacetoacetyl-CoA + NADH + H+ (R04203, EC 1.1.1.35). Catalysed by 3-hydroxyacyl-CoA dehydrogenase / enoyl-CoA hydratase / 3-hydroxybutyryl-CoA epimerase: OXU80_06215, OXU80_18285.
(2S,3S)-3-Hydroxy-2-methylbutanoyl-CoA <=> 2-Methylbut-2-enoyl-CoA. (2S,3S)-3-Hydroxy-2-methylbutanoyl-CoA <=> 2-Methylbut-2-enoyl-CoA + H2O (R04204, EC 4.2.1.17). Catalysed by enoyl-CoA hydratase: OXU80_15585; 3-hydroxyacyl-CoA dehydrogenase / enoyl-CoA hydratase / 3-hydroxybutyryl-CoA epimerase: OXU80_06215, OXU80_18285.
2-Methylbut-2-enoyl-CoA <=> (S)-2-Methylbutanoyl-CoA. (S)-2-Methylbutanoyl-CoA + Acceptor <=> 2-Methylbut-2-enoyl-CoA + Reduced acceptor (R03172, EC 1.3.8.7). Catalysed by acyl-CoA dehydrogenase: OXU80_25080.
trans-3-Hydroxy-L-proline <=> 1-Pyrroline-2-carboxylate. trans-3-Hydroxy-L-proline <=> 1-Pyrroline-2-carboxylate + H2O (R04374, EC 4.2.1.77). Catalysed by trans-L-3-hydroxyproline dehydratase: OXU80_05855.
Cortolone <=> Tetrahydrocortisone. Cortolone + NAD+ <=> Tetrahydrocortisone + NADH + H+ (R04831, EC 1.1.1.53). Catalysed by 3alpha(or 20beta)-hydroxysteroid dehydrogenase: OXU80_25555.
Cortol <=> Urocortisol. Cortol + NAD+ <=> Urocortisol + NADH + H+ (R04834, EC 1.1.1.53). Catalysed by 3alpha(or 20beta)-hydroxysteroid dehydrogenase: OXU80_25555.
Pregnanediol <=> Pregnanolone. Pregnanediol + NAD+ <=> Pregnanolone + NADH + H+ (R04847, EC 1.1.1.53). Catalysed by 3alpha(or 20beta)-hydroxysteroid dehydrogenase: OXU80_25555.
5-Hydroxykynurenamine <=> 4,6-Dihydroxyquinoline. 5-Hydroxykynurenamine + H2O + Oxygen <=> 4,6-Dihydroxyquinoline + Ammonia + Hydrogen peroxide + H2O (R04908, EC 1.4.3.4). Catalysed by monoamine oxidase: OXU80_20375.
L-Selenocystathionine <=> Selenohomocysteine. L-Selenocystathionine + H2O <=> Selenohomocysteine + Ammonia + Pyruvate (R04941, EC 4.4.1.13). Catalysed by cysteine-S-conjugate beta-lyase: metC.
Selenohomocysteine <=> L-Selenomethionine. Selenohomocysteine + 5-Methyltetrahydropteroyltri-L-glutamate <=> L-Selenomethionine + Tetrahydropteroyltri-L-glutamate (R09365, EC 2.1.1.13). Catalysed by 5-methyltetrahydrofolate--homocysteine methyltransferase: OXU80_10340, bmt.
L-Selenomethionine <=> Methaneselenol. L-Selenomethionine + H2O <=> Methaneselenol + Ammonia + 2-Oxobutanoate (R04770, EC 4.4.1.11). Catalysed by methionine-gamma-lyase: OXU80_00590.
L-Selenomethionine <=> Selenomethionyl-tRNA(Met). ATP + L-Selenomethionine + tRNA(Met) <=> AMP + Diphosphate + Selenomethionyl-tRNA(Met) (R04773, EC 6.1.1.10). Catalysed by methionyl-tRNA synthetase: metG (OXU80_12235).
2',3'-Cyclic GMP <=> Guanosine 3'-phosphate. 2',3'-Cyclic GMP + H2O <=> Guanosine 3'-phosphate (R05135, EC 3.1.4.16). Catalysed by 2',3'-cyclic-nucleotide 2'-phosphodiesterase / 3'-nucleotidase: OXU80_13800; 2',3'-cyclic-nucleotide 2'-phosphodiesterase: OXU80_19800.
Guanosine 3'-phosphate <=> Guanosine. Guanosine 3'-phosphate + H2O <=> Guanosine + Orthophosphate (R02148, EC 3.1.3.6). Catalysed by 2',3'-cyclic-nucleotide 2'-phosphodiesterase / 3'-nucleotidase: OXU80_13800; 5'/3'-nucleotidase: surE.
trans-3-Chloroallyl aldehyde <=> trans-3-Chloro-2-propene-1-ol. trans-3-Chloro-2-propene-1-ol + NAD+ <=> trans-3-Chloroallyl aldehyde + NADH + H+ (R05233, EC 1.1.1.1). Catalysed by alcohol dehydrogenase: OXU80_04670, OXU80_05640, OXU80_10420; S-(hydroxymethyl)glutathione dehydrogenase / alcohol dehydrogenase: OXU80_15825.
cis-3-Chloroallyl aldehyde <=> cis-3-Chloro-2-propene-1-ol. cis-3-Chloro-2-propene-1-ol + NAD+ <=> cis-3-Chloroallyl aldehyde + NADH + H+ (R05234, EC 1.1.1.1). Catalysed by alcohol dehydrogenase: OXU80_04670, OXU80_05640, OXU80_10420; S-(hydroxymethyl)glutathione dehydrogenase / alcohol dehydrogenase: OXU80_15825.
Chloroacetic acid <=> Glycolate. Chloroacetic acid + H2O <=> Glycolate + Hydrochloric acid (R05287, EC 3.8.1.2, 3.8.1.3). Catalysed by 2-haloacid dehalogenase: OXU80_03915, OXU80_17035; haloacetate dehalogenase: OXU80_10750, OXU80_23300.
2-Chloromaleylacetate <=> 2-Maleylacetate. 2-Chloromaleylacetate + NADH <=> 2-Maleylacetate + NAD+ + Cl- (R05355, EC 1.3.1.32). Catalysed by maleylacetate reductase: OXU80_01110.
cis-2-Chloro-4-carboxymethylenebut-2-en-1,4-olide <=> 2-Chloromaleylacetate. cis-2-Chloro-4-carboxymethylenebut-2-en-1,4-olide + H2O <=> 2-Chloromaleylacetate (R05511, EC 3.1.1.45). Catalysed by carboxymethylenebutenolidase: OXU80_15770.
Cobalt-precorrin 3 <=> Cobalt-precorrin 4. Cobalt-precorrin 3 + S-Adenosyl-L-methionine <=> Cobalt-precorrin 4 + S-Adenosyl-L-homocysteine (R05809, EC 2.1.1.131). Catalysed by precorrin-3B C17-methyltransferase / cobalt-factor III methyltransferase: OXU80_15695.
L-Allothreonine <=> Glycine. L-Allothreonine <=> Glycine + Acetaldehyde (R06171, EC 4.1.2.48). Catalysed by threonine aldolase: OXU80_10160.
(R,R)-Tartaric acid <=> 2-Hydroxy-3-oxosuccinate. (R,R)-Tartaric acid + NAD+ <=> 2-Hydroxy-3-oxosuccinate + NADH + H+ (R06180, EC 1.1.1.93). Catalysed by tartrate dehydrogenase/decarboxylase / D-malate dehydrogenase: OXU80_10650, OXU80_10765.
4-Fluorocatechol <=> 3-Fluoro-cis,cis-muconate. 4-Fluorocatechol + Oxygen <=> 3-Fluoro-cis,cis-muconate (R08115, EC 1.13.11.1). Catalysed by catechol 1,2-dioxygenase: OXU80_01105.
4-Fluoromuconolactone <=> 2-Maleylacetate. 4-Fluoromuconolactone + H2O <=> 2-Maleylacetate + Hydrofluoric acid (R08121, EC 3.1.1.45). Catalysed by carboxymethylenebutenolidase: OXU80_15770.
FADH2 <=> FAD. FADH2 + NAD+ <=> FAD + NADH + H+ (R09748, EC 1.5.1.36). Catalysed by flavin-dependent trigonelline monooxygenase, reductase component: OXU80_27040.
1D-chiro-Inositol <=> 1-Keto-D-chiro-inositol. 1D-chiro-Inositol + NAD+ <=> 1-Keto-D-chiro-inositol + NADH + H+ (R09951, EC 1.1.1.369). Catalysed by myo-inositol 2-dehydrogenase / D-chiro-inositol 1-dehydrogenase: OXU80_02565, iolG.
1-Keto-D-chiro-inositol <=> 2,4,6/3,5-Pentahydroxycyclohexanone (R09952, EC 5.3.99.11). Catalysed by 2-keto-myo-inositol isomerase: OXU80_02600.
Linamarin <=> Acetone cyanohydrin. Linamarin + H2O <=> Acetone cyanohydrin + beta-D-Glucose (R10040, EC 3.2.1.21). Catalysed by beta-glucosidase: OXU80_21805, OXU80_26975.
2-Dehydro-3-deoxy-L-fuconate <=> 2,4-Diketo-3-deoxy-L-fuconate. 2-Dehydro-3-deoxy-L-fuconate + NAD+ <=> 2,4-Diketo-3-deoxy-L-fuconate + NADH + H+ (R10690, EC 1.1.1.434). Catalysed by 2-dehydro-3-deoxy-L-fuconate 4-dehydrogenase: OXU80_02375.
(S)-2-Aminobutanoate <=> 2-Oxobutanoate. (S)-2-Aminobutanoate + 2-Oxoglutarate <=> 2-Oxobutanoate + L-Glutamate (R10991, EC 2.6.1.42). Catalysed by branched-chain amino acid aminotransferase: OXU80_07705, OXU80_17030.
(S)-2-Aminobutanoate <=> gamma-L-Glutamyl-L-2-aminobutyrate. ATP + L-Glutamate + (S)-2-Aminobutanoate <=> ADP + Orthophosphate + gamma-L-Glutamyl-L-2-aminobutyrate (R10993, EC 6.3.2.2). Catalysed by glutamate---cysteine ligase: OXU80_22685.
gamma-L-Glutamyl-L-2-aminobutyrate <=> Ophthalmate. ATP + gamma-L-Glutamyl-L-2-aminobutyrate + Glycine <=> ADP + Orthophosphate + Ophthalmate (R10994, EC 6.3.2.3). Catalysed by glutathione synthase: gshB.
H. pylori KDO2-lipid IVA <=> Stearoyl-KDO2-lipid IVA. Octadecanoyl-[acyl-carrier protein] + H. pylori KDO2-lipid IVA <=> Stearoyl-KDO2-lipid IVA + Acyl-carrier protein (R12193, EC 2.3.1.-). Catalysed by Kdo2-lipid IVA lauroyltransferase/acyltransferase: OXU80_10415.
Acyl-[acyl-carrier protein] <=> Acyl phosphate. Acyl-[acyl-carrier protein] + Orthophosphate <=> Acyl phosphate + Acyl-carrier protein (R12240, EC 2.3.1.274). Catalysed by phosphate acyltransferase: plsX (OXU80_16300).
Daidzin <=> Daidzein. Daidzin + H2O <=> Daidzein + beta-D-Glucose (R13051, EC 3.2.1.21). Catalysed by beta-glucosidase: OXU80_21805, OXU80_26975.
beta-L-Fucopyranose <=> L-Fucono-1,5-lactone. beta-L-Fucopyranose + NADP+ <=> L-Fucono-1,5-lactone + NADPH + H+ (R13105, EC 1.1.1.435). Catalysed by L-fucose dehydrogenase: OXU80_02345.
Acyl-[acyl-carrier protein] + Malonyl-[acyl-carrier protein] <=> 3-Oxoacyl-[acyl-carrier protein] + CO2 + Acyl-carrier protein (R02768, EC 2.3.1.179, 2.3.1.41). Catalysed by 3-oxoacyl-[acyl-carrier-protein] synthase I: fabB; 3-oxoacyl-[acyl-carrier-protein] synthase II: fabF, OXU80_10425, OXU80_10430.
Magnesium protoporphyrin monomethyl ester + S-Adenosyl-L-methionine + H2O <=> 13(1)-Hydroxy-magnesium-protoporphyrin IX 13-monomethyl ester + 5'-Deoxyadenosine + L-Methionine (R06268, EC 1.21.98.3). Catalysed by anaerobic magnesium-protoporphyrin IX monomethyl ester cyclase: bchE (OXU80_08790).
13(1)-Hydroxy-magnesium-protoporphyrin IX 13-monomethyl ester + S-Adenosyl-L-methionine <=> 13(1)-Oxo-magnesium-protoporphyrin IX 13-monomethyl ester + 5'-Deoxyadenosine + L-Methionine (R06269, EC 1.21.98.3). Catalysed by anaerobic magnesium-protoporphyrin IX monomethyl ester cyclase: bchE.
13(1)-Oxo-magnesium-protoporphyrin IX 13-monomethyl ester + S-Adenosyl-L-methionine <=> Divinylprotochlorophyllide + 5'-Deoxyadenosine + L-Methionine (R06270, EC 1.21.98.3). Catalysed by anaerobic magnesium-protoporphyrin IX monomethyl ester cyclase: bchE.

## Other genes on the map
ccoN (OXU80_04510): cytochrome-c oxidase, cbb3-type subunit I [K00404; EC 7.1.1.9]
ccoO (OXU80_04505): cytochrome c oxidase cbb3-type subunit II [K00405]
ccoP (OXU80_04495): cytochrome c oxidase cbb3-type subunit III [K00406]
petA (OXU80_07570): ubiquinol-cytochrome c reductase iron-sulfur subunit [K00411; EC 7.1.1.8]
OXU80_07580: cytochrome c1 [K00413]
cydX (OXU80_19450): cytochrome bd-I oxidase subunit CydX [K00424; EC 7.1.1.7]
OXU80_08715: F0F1 ATP synthase subunit B [K02109]
atpA (OXU80_19100): F0F1 ATP synthase subunit alpha [K02111; EC 7.1.2.2, 7.2.2.1]
atpD (OXU80_19110): F0F1 ATP synthase subunit beta [K02112; EC 7.1.2.2, 7.2.2.1]
ctaD (OXU80_02400): cytochrome c oxidase subunit I [K02274; EC 7.1.1.9]
OXU80_08470: cbb3-type cytochrome c oxidase subunit I [K02274, K15408; EC 7.1.1.9, 7.1.1.9]
coxB (OXU80_02395): cytochrome c oxidase subunit II [K02275; EC 7.1.1.9]
OXU80_08465: c-type cytochrome [K02275; EC 7.1.1.9]
OXU80_02420: cytochrome c oxidase subunit 3 [K02276; EC 7.1.1.9]
cyoC (OXU80_02310): cytochrome o ubiquinol oxidase subunit III [K02299]
cyoC (OXU80_09100): cytochrome o ubiquinol oxidase subunit III [K02299]
cyoD (OXU80_02315): cytochrome o ubiquinol oxidase subunit IV [K02300]
OXU80_15740: hypothetical protein [K02431; EC 5.1.3.29]
OXU80_05310: O-antigen ligase family protein [K02847; EC 2.4.99.26]
OXU80_19610: hypothetical protein [K03279; EC 2.4.1.58]
OXU80_12540: penicillin-binding protein 2 [K03587; EC 3.4.16.4]
OXU80_16820: penicillin-binding protein 2 [K03587; EC 3.4.16.4]
mtgA (OXU80_17900): monofunctional biosynthetic peptidoglycan transglycosylase [K03814; EC 2.4.99.28]
OXU80_04935: FAD-dependent oxidoreductase [K03885; EC 1.6.5.9]
OXU80_19395: NAD(P)/FAD-dependent oxidoreductase [K03885; EC 1.6.5.9]
OXU80_01605: PBP1A family penicillin-binding protein [K05366; EC 2.4.99.28, 3.4.16.4]
OXU80_06650: transglycosylase domain-containing protein [K05366; EC 2.4.99.28, 3.4.16.4]
OXU80_12890: penicillin-binding protein 1A [K05366; EC 2.4.99.28, 3.4.16.4]
OXU80_17840: PBP1A family penicillin-binding protein [K05366; EC 2.4.99.28, 3.4.16.4]
pbpC (OXU80_19935): penicillin-binding protein 1C [K05367; EC 2.4.99.28]
OXU80_07230: D-alanyl-D-alanine carboxypeptidase [K07258; EC 3.4.16.4]
OXU80_11925: SPOR domain-containing protein [K07258; EC 3.4.16.4]
OXU80_12250: D-alanyl-D-alanine carboxypeptidase [K07258; EC 3.4.16.4]
OXU80_17530: cytochrome c family protein [K08738]
ctaD (OXU80_24775): cytochrome c oxidase subunit I [K15408; EC 7.1.1.9]
OXU80_09395: AGE family epimerase/isomerase [K18479; EC 5.3.1.31]
OXU80_25365: alpha-hydroxy acid oxidase [K29125; EC 1.1.5.15]

The pathway described above: Metabolic pathways - Antarcticirhabdus aurantiaca
KEGG pathway jav01100

## Modules complete in this genome
Valine/isoleucine biosynthesis, pyruvate => valine / 2-oxobutanoate => isoleucine (M00019)
Serine biosynthesis, glycerate-3P => serine (M00020)
Cysteine biosynthesis, serine => cysteine (M00021)
Shikimate pathway, phosphoenolpyruvate + erythrose-4P => chorismate (M00022)
Tryptophan biosynthesis, chorismate => tryptophan (M00023)
C10-C20 isoprenoid biosynthesis, bacteria (M00364)
Histidine biosynthesis, PRPP => histidine (M00026)
Ornithine biosynthesis, glutamate => ornithine (M00028)
Pyrimidine degradation, uracil => beta-alanine, thymine => 3-aminoisobutanoate (M00046)
De novo purine biosynthesis, PRPP + glutamine => IMP (M00048)
Adenine ribonucleotide biosynthesis, IMP => ADP,ATP (M00049)
Guanine ribonucleotide biosynthesis, IMP => GDP,GTP (M00050)
Pyrimidine ribonucleotide biosynthesis, UMP => UDP/UTP,CDP/CTP (M00052)
Cytochrome c oxidase, cbb3-type (M00156)
Leucine degradation, leucine => acetoacetate + acetyl-CoA (M00036)
beta-Oxidation, acyl-CoA synthesis (M00086)
Glucuronate degradation, glucuronate => pyruvate + glyceraldehyde-3P (M00061)
C1-unit interconversion, prokaryotes (M00140)
Cytochrome bd ubiquinol oxidase (M00153)
Histidine degradation, histidine => N-formiminoglutamate => glutamate (M00045)
NADH:quinone oxidoreductase, prokaryotes (M00144)
Succinate dehydrogenase, prokaryotes (M00149)
Citrate cycle, first carbon oxidation, oxaloacetate => 2-oxoglutarate (M00010)
Citrate cycle, second carbon oxidation, 2-oxoglutarate => oxaloacetate (M00011)
Glyoxylate cycle (M00012)
Glycolysis, core module involving three-carbon compounds (M00002)
Gluconeogenesis, oxaloacetate => fructose-6P (M00003)
Pentose phosphate pathway (Pentose phosphate cycle) (M00004)
PRPP biosynthesis, ribose-5P => PRPP (M00005)
Pentose phosphate pathway, oxidative phase, glucose-6P => ribulose-5P (M00006)
Glutathione biosynthesis, glutamate => glutathione (M00118)
Pentose phosphate pathway, non-oxidative phase, fructose-6P => ribose-5P (M00007)
Entner-Doudoroff pathway, glucose-6P => glyceraldehyde-3P + pyruvate (M00008)
Citrate cycle (TCA cycle, Krebs cycle) (M00009)
Proline biosynthesis, glutamate => proline (M00015)
Lysine biosynthesis, succinyl-DAP pathway, aspartate => lysine (M00016)
Threonine biosynthesis, aspartate => homoserine => threonine (M00018)
Coenzyme A biosynthesis, pantothenate => CoA (M00120)
C5 isoprenoid biosynthesis, non-mevalonate pathway (M00096)
Lycopene biosynthesis, geranylgeranyl-PP => lycopene (M00097)
Propanoyl-CoA metabolism, propanoyl-CoA => succinyl-CoA (M00741)
Cytochrome bc1 complex respiratory unit (M00151)
Cytochrome c oxidase, prokaryotes (M00155)
UDP-Glc biosynthesis, Glc => UDP-Glc (M00549)
Galactonate degradation, De Ley-Doudoroff pathway, galactonate => glycerate-3P (M00552)
Betaine biosynthesis, choline => betaine (M00555)
Cytochrome o ubiquinol oxidase (M00417)
Assimilatory nitrate reduction, nitrate => ammonia (M00531)
Trehalose biosynthesis, D-glucose-1P => trehalose (M00565)
Isoleucine biosynthesis, threonine => 2-oxobutanoate => isoleucine (M00570)
F-type ATPase, prokaryotes and chloroplasts (M00157)
Leucine biosynthesis, 2-oxoisovalerate => 2-oxoisocaproate (M00432)
Fatty acid biosynthesis, initiation (M00082)
Fatty acid biosynthesis, elongation (M00083)
Pyruvate oxidation, pyruvate => acetyl-CoA (M00307)
Phosphatidylcholine (PC) biosynthesis, PE => PC (M00091)
Phosphatidylethanolamine (PE) biosynthesis, PA => PS => PE (M00093)
CAM (Crassulacean acid metabolism), light (M00169)
Arginine biosynthesis, ornithine => arginine (M00844)
Glycogen degradation, glycogen => glucose-6P (M00855)
dTDP-L-Rha biosynthesis, Glc-1P => dTDP-L-Rha (M00793)
Glycogen biosynthesis, glucose-1P => glycogen/starch (M00854)
Lipoic acid biosynthesis, plants and bacteria, octanoyl-ACP => dihydrolipoyl-E2/H (M00881)
Molybdenum cofactor biosynthesis, GTP => molybdenum cofactor (M00880)
Betaine degradation, bacteria, betaine => pyruvate (M00975)
Proline degradation, proline => glutamate (M00970)
Guanine ribonucleotide degradation, GMP => Urate (M00959)
UDP-GlcNAc biosynthesis, prokaryotes, Fru-6P => UDP-GlcNAc (M00909)
Adenine ribonucleotide degradation, AMP => Urate (M00958)
Thiamine salvage pathway, HMP/HET => TMP (M00899)
UDP-MurNAc biosynthesis, Fru-6P => UDP-MurNAc (M00995)
UDP-GlcA/GalA biosynthesis, UDP-Glc => UDP-GlcA => UDP-GalA (M00999)
Astaxanthin biosynthesis, beta-carotene => astaxanthin (M01044)
Zeaxanthin biosynthesis, lycopene => beta-carotene => zeaxanthin (M01045)
GDP-Man biosynthesis, Fru-6P => GDP-Man (M01000)

## Related pathways
Glycolysis / Gluconeogenesis; Citrate cycle (TCA cycle); Pentose phosphate pathway; Pentose and glucuronate interconversions; Fructose and mannose metabolism; Galactose metabolism; Ascorbate and aldarate metabolism; Fatty acid biosynthesis; Fatty acid degradation; Secondary bile acid biosynthesis; Ubiquinone and other terpenoid-quinone biosynthesis; Oxidative phosphorylation; Arginine biosynthesis; Purine metabolism; Pyrimidine metabolism; Alanine, aspartate and glutamate metabolism; Glycine, serine and threonine metabolism; Monobactam biosynthesis; Cysteine and methionine metabolism; Valine, leucine and isoleucine degradation; Valine, leucine and isoleucine biosynthesis; Lysine biosynthesis; Lysine degradation; Arginine and proline metabolism; Carbapenem biosynthesis; Histidine metabolism; Tyrosine metabolism; Phenylalanine metabolism; Chlorocyclohexane and chlorobenzene degradation; Benzoate degradation; Fluorobenzoate degradation; Tryptophan metabolism; Phenylalanine, tyrosine and tryptophan biosynthesis; Novobiocin biosynthesis; beta-Alanine metabolism; Taurine and hypotaurine metabolism; Phosphonate and phosphinate metabolism; Selenocompound metabolism; Cyanoamino acid metabolism; D-Amino acid metabolism; Glutathione metabolism; Starch and sucrose metabolism; Amino sugar and nucleotide sugar metabolism; Streptomycin biosynthesis; Polyketide sugar unit biosynthesis; Neomycin, kanamycin and gentamicin biosynthesis; Acarbose and validamycin biosynthesis; Lipopolysaccharide biosynthesis; O-Antigen nucleotide sugar biosynthesis; Exopolysaccharide biosynthesis; Peptidoglycan biosynthesis; Teichoic acid biosynthesis; Glycerolipid metabolism; Inositol phosphate metabolism; Glycerophospholipid metabolism; Pyruvate metabolism; Toluene degradation; Chloroalkane and chloroalkene degradation; Naphthalene degradation; Aminobenzoate degradation; Glyoxylate and dicarboxylate metabolism; Nitrotoluene degradation; Propanoate metabolism; Butanoate metabolism; C5-Branched dibasic acid metabolism; One carbon pool by folate; Methane metabolism; Carbon fixation by Calvin cycle; Other carbon fixation pathways; Thiamine metabolism; Riboflavin metabolism; Vitamin B6 metabolism; Nicotinate and nicotinamide metabolism; Pantothenate and CoA biosynthesis; Biotin metabolism; Lipoic acid metabolism; Folate biosynthesis; Porphyrin metabolism; Terpenoid backbone biosynthesis; Limonene degradation; Carotenoid biosynthesis; Pinene, camphor and geraniol degradation; Nitrogen metabolism; Sulfur metabolism; Caprolactam degradation; Degradation of flavonoids; Biosynthesis of various plant secondary metabolites; Biosynthesis of unsaturated fatty acids
